AGORA2 Pediococcus acidilactici DSM 20284: NAD metabolism
Organism: Pediococcus acidilactici DSM 20284
8 reactions and 6 genes.
Reactions are grouped by the subsystem they have in other AGORA2 strains.

1. NAD Kinase, EC 2.7.1.23
   ATP + NAD+ => ADP + H+ + NADP+  (cytoplasm)
   Genes: 862514.3.peg.638

2. NAD kinase (dTTP), EC 2.7.1.23
   dTTP + NAD+ => dTDP + H+ + NADP+  (cytoplasm)
   Genes: 862514.3.peg.638

3. Purine-Nucleoside Phosphorylase, EC 2.4.2.-, 2.4.2.1
   phosphate + N-Ribosylnicotinamide <=> H+ + Nicotinamide + alpha-D-Ribose 1-phosphate  (cytoplasm)
   Genes: 862514.3.peg.1474

4. nicotinamidase, EC 3.5.1.19
   H2O + Nicotinamide => Nicotinate + Ammonium  (cytoplasm)
   Genes: 862514.3.peg.666

5. NAPRTase, EC 2.4.2.11
   H+ + Nicotinate + 5-Phospho-alpha-D-ribose 1-diphosphate => Nicotinate D-ribonucleotide + Diphosphate  (cytoplasm)
   Genes: 862514.3.peg.962

6. Nicotinate-Nucleotide Adenylyltransferase, EC 2.7.7.1, 2.7.7.18
   ATP + H+ + Nicotinate D-ribonucleotide => Deamino-NAD+ + Diphosphate  (cytoplasm)
   Genes: 862514.3.150.peg

7. NAD synthase (nh3), EC 6.3.1.5, 6.3.5.1
   ATP + Deamino-NAD+ + Ammonium => AMP + H+ + NAD+ + Diphosphate  (cytoplasm)
   Genes: 862514.3.961.peg

8. nucleotide phosphatase, EC 2.4.2.1
   H+ + Nicotinate + alpha-D-Ribose 1-phosphate <=> Nicotinate D-ribonucleoside + phosphate  (cytoplasm)
   Genes: 862514.3.peg.1474

Genes: 862514.3.peg.638, 862514.3.961.peg, 862514.3.peg.962, 862514.3.peg.666, 862514.3.150.peg, 862514.3.peg.1474